NAD metabolism in Escherichia coli HM27
Subsystem of AGORA2 Escherichia coli HM27, a genome-scale metabolic model of Escherichia coli HM27, version 2.01. It holds 20 reactions and 29 genes.

- L-aspartate + H2O + O2 -> Hydrogen peroxide + Ammonium + Oxaloacetate in the cytosol. L-aspartate oxidase (EC 1.4.3.16), encoded by WP_001094479.1 or HM27_RS10920. MetaNetX MNXR81763.
- L-aspartate + Fumarate -> H+ + Iminoaspartate + Succinate in the cytosol. L-aspartate oxidase (EC 1.4.3.16), no gene assigned.
- Dihydroxyacetone phosphate + Iminoaspartate -> 2 H2O + phosphate + quinolinate(2-) in the cytosol. quinolinate synthase (EC 4.1.99.-), encoded by HM27_RS06245. MetaNetX MNXR84092.
- 2 H+ + 5-Phospho-alpha-D-ribose 1-diphosphate + quinolinate(2-) -> CO2 + Nicotinate D-ribonucleotide + Diphosphate in the cytosol. Nicotinate-Nucleotide Diphosphorylase (Carboxylating) (EC 2.4.2.19), encoded by HM27_RS18255 or WP_001291991.1. Rhea 12736; KEGG R03348; MetaNetX MNXR101980.
- ATP + H+ + Nicotinate D-ribonucleotide -> Deamino-NAD+ + Diphosphate in the cytosol. Nicotinate-Nucleotide Adenylyltransferase (EC 2.7.7.1, 2.7.7.18), encoded by HM27_RS05925 or HM27_RS05925. Rhea 22863; KEGG R03005; MetaNetX MNXR101978.
- ATP + Deamino-NAD+ + Ammonium -> AMP + H+ + NAD+ + Diphosphate in the cytosol. NAD synthase (nh3) (EC 6.3.1.5, 6.3.5.1), encoded by HM27_RS23745 or WP_019841503.1. Rhea 21191; KEGG R00189; MetaNetX MNXR101897.
- ATP + Deamino-NAD+ + L-glutamine + H2O -> AMP + L-glutamate + H+ + NAD+ + Diphosphate in the cytosol. NAD Synthase (Glutamine-Hydrolysing) (EC 6.3.5.1), encoded by WP_019841503.1. Rhea 24387; KEGG R00257; MetaNetX MNXR97678.
- 5,6-Dimethylbenzimidazole + Nicotinate D-ribonucleotide -> N1-(5-Phospho-alpha-D-ribosyl)-5,6-dimethylbenzimidazole + H+ + Nicotinate in the cytosol. Nicotinate-nucleotide dimethylbenzimidazole phosphoribosyltransferase (EC 2.4.2.21), encoded by WP_001166163.1 or HM27_RS09490. MetaNetX MNXR3837.
- H+ + Nicotinate + 5-Phospho-alpha-D-ribose 1-diphosphate -> Nicotinate D-ribonucleotide + Diphosphate in the cytosol. NAPRTase (EC 2.4.2.11), encoded by WP_001304764.1 or HM27_RS23320. MetaNetX MNXR101910.
- H2O + Nicotinate D-ribonucleotide -> Nicotinate D-ribonucleoside + phosphate in the cytosol. Nicotinate D-Ribonucleotide Phosphohydrolase (EC 3.1.3.-, 3.1.3.5), encoded by HM27_RS00160 or HM27_RS00175 or HM27_RS17735 or HM27_RS00170. Rhea 30938; KEGG R03346; MetaNetX MNXR102027.
- H+ + Nicotinate + alpha-D-Ribose 1-phosphate <-> Nicotinate D-ribonucleoside + phosphate in the cytosol. nucleotide phosphatase (EC 2.4.2.1), encoded by HM27_RS02535 or (WP_000283879.1 or WP_000224879.1). MetaNetX MNXR3856.
- L-aspartate + O2 -> Hydrogen peroxide + H+ + Iminoaspartate in the cytosol. L-aspartate oxidase (EC 1.4.3.16), encoded by WP_001094479.1 or HM27_RS10920. MetaNetX MNXR81767.
- ATP + NAD+ -> ADP + H+ + NADP+ in the cytosol. NAD Kinase (EC 2.7.1.23), encoded by HM27_RS19205. Rhea 18632; KEGG R00104; MetaNetX MNXR101882.
- dTTP + NAD+ -> dTDP + H+ + NADP+ in the cytosol. NAD kinase (dTTP) (EC 2.7.1.23), encoded by HM27_RS19205. MetaNetX MNXR94325.
- H2O + NADP+ -> NAD+ + phosphate in the cytosol. NADP phosphatase (EC 3.1.3.-, 3.1.3.1, 3.1.3.2), encoded by WP_001298457.1.
- ATP + H+ + NMN -> NAD+ + Diphosphate in the cytosol. nicotinamide-nucleotide adenylyltransferase (EC 2.7.7.1, 2.7.7.18), encoded by HM27_RS02565 or HM27_RS05925. Rhea 21363; KEGG R00137; MetaNetX MNXR95841.
- ADP + H+ + NMN -> ATP + N-Ribosylnicotinamide in the cytosol. NMN phosphatase (EC 3.1.3.2), encoded by HM27_RS02565 or HM27_RS02765. MetaNetX MNXR4644.
- phosphate + N-Ribosylnicotinamide <-> H+ + Nicotinamide + alpha-D-Ribose 1-phosphate in the cytosol. Purine-Nucleoside Phosphorylase (EC 2.4.2.-, 2.4.2.1), encoded by HM27_RS02535 or (WP_000224879.1 or WP_000283879.1). KEGG R02294; MetaNetX MNXR103048.
- H2O + Nicotinamide -> Nicotinate + Ammonium in the cytosol. nicotinamidase (EC 3.5.1.19), encoded by HM27_RS23895. MetaNetX MNXR83458.
- NAD+ + NADPH <-> NADH + NADP+ in the cytosol. NAD(P) transhydrogenase (B-specific) (EC 1.6.1.1), encoded by (HM27_RS00040 or WP_001120810.1) or HM27_RS03385 or (WP_000014036.1 or HM27_RS03380). MetaNetX MNXR3771.